Retinol metabolism in Sinorhizobium fredii USDA 257
Subsystem of Path2Models BMID000000142285, a genome-scale metabolic model of Sinorhizobium fredii USDA 257. It holds 2 reactions and 4 genes.
The model assigns no subsystems; reactions are grouped by the KEGG pathway of their KEGG reaction, so a group may be only a fragment of its pathway. Arrows are two-way because the pipeline did not curate directions.

1. retinol:NAD+ oxidoreductase (MNXR4592_i), EC 1.1.1.1, 1.1.1.105
   H(+) + NADH(2-) + retinal <=> all-trans-retinol + NAD(+)  (intracellular)
   Genes: USDA257_c26150 or USDA257_c30920 or USDA257_c38320 or USDA257_c54280

2. retinol: NADP+ oxidoreductase (MNXR4593_i), EC 1.1.1.-, 1.1.1.105, 1.1.1.300
   H(+) + retinal + NADPH <=> all-trans-retinol + NADP(+)  (intracellular)
   Genes: USDA257_c26150 or USDA257_c30920 or USDA257_c38320 or USDA257_c54280

Genes: USDA257_c26150, USDA257_c30920, USDA257_c38320, USDA257_c54280